Pathway: Carbon metabolism - Neisseria weaveri
KEGG pathway nwe01200
Organism: Neisseria weaveri (Prokaryotes > Bacteria > Betaproteobacteria > Neisseria)
Projected from a reference pathway through KEGG orthologs, so not all of it need apply to this organism.
Class: Pathway map

Carbon metabolism is the most basic aspect of life. This map presents an overall view of central carbon metabolism, where the number of carbons is shown for each compound denoted by a circle, excluding a cofactor (CoA, CoM, THF, or THMPT) that is replaced by an asterisk. The map contains carbon utilization pathways of glycolysis (map00010), pentose phosphate pathway (map00030), and citrate cycle (map00020), and six known carbon fixation pathways (map00710 and map00720) as well as some pathways of methane metabolism (map00680). The six carbon fixation pathways are: (1) reductive pentose phosphate cycle (Calvin cycle) in plants and cyanobacteria that perform oxygenic photosynthesis, (2) reductive citrate cycle in photosynthetic green sulfur bacteria and some chemolithoautotrophs, (3) 3-hydroxypropionate bi-cycle in photosynthetic green nonsulfur bacteria, two variants of 4-hydroxybutyrate pathways in Crenarchaeota called (4) hydroxypropionate-hydroxybutyrate cycle and (5) dicarboxylate-hydroxybutyrate cycle, and (6) reductive acetyl-CoA pathway in methanogenic bacteria.

## Pentose phosphate pathway (Pentose phosphate cycle) (module M00004, complete in this genome)
Step 1: beta-D-Glucose 6-phosphate => D-Glucono-1,5-lactone 6-phosphate. beta-D-Glucose 6-phosphate + NADP+ <=> D-Glucono-1,5-lactone 6-phosphate + NADPH + H+ (R02736, EC 1.1.1.363, 1.1.1.49). Catalysed by glucose-6-phosphate 1-dehydrogenase: zwf (SAMEA3174300_0207). Alternatively: beta-D-Glucose 6-phosphate + NAD+ <=> D-Glucono-1,5-lactone 6-phosphate + NADH + H+ (R10907, EC 1.1.1.363). Catalysed by glucose-6-phosphate 1-dehydrogenase: zwf.
Step 2: D-Glucono-1,5-lactone 6-phosphate => 6-Phospho-D-gluconate. D-Glucono-1,5-lactone 6-phosphate + H2O <=> 6-Phospho-D-gluconate (R02035, EC 3.1.1.31). Catalysed by 6-phosphogluconolactonase: pgl (SAMEA3174300_0208).
Step 3: 6-Phospho-D-gluconate => D-Ribulose 5-phosphate. 6-Phospho-D-gluconate + NADP+ <=> D-Ribulose 5-phosphate + CO2 + NADPH + H+ (R01528, EC 1.1.1.44). Catalysed by 6-phosphogluconate dehydrogenase: yqjI (SAMEA3174300_1762). Alternatively: 6-Phospho-D-gluconate + NAD+ <=> D-Ribulose 5-phosphate + CO2 + NADH + H+ (R10221, EC 1.1.1.343). Catalysed by 6-phosphogluconate dehydrogenase: yqjI.
Step 4: D-Ribulose 5-phosphate <=> D-Xylulose 5-phosphate (R01529, EC 5.1.3.1). Catalysed by ribulose-phosphate 3-epimerase: rpe (SAMEA3174300_0855).
Step 5: From the product of step 3: D-Ribulose 5-phosphate <=> D-Ribose 5-phosphate. D-Ribose 5-phosphate <=> D-Ribulose 5-phosphate (R01056, EC 5.3.1.6). Catalysed by ribose 5-phosphate isomerase A: rpiA (SAMEA3174300_1163).
Step 6: D-Ribose 5-phosphate + D-Xylulose 5-phosphate <=> Sedoheptulose 7-phosphate + D-Glyceraldehyde 3-phosphate. Sedoheptulose 7-phosphate + D-Glyceraldehyde 3-phosphate <=> D-Ribose 5-phosphate + D-Xylulose 5-phosphate (R01641, EC 2.2.1.1). Catalysed by transketolase: tktA (SAMEA3174300_1203).
Step 7: Sedoheptulose 7-phosphate + D-Glyceraldehyde 3-phosphate <=> D-Erythrose 4-phosphate + D-Fructose 6-phosphate (R08575, EC 2.2.1.2). Catalysed by transaldolase: tal (SAMEA3174300_0068).
Step 8: D-Erythrose 4-phosphate + D-Xylulose 5-phosphate <=> D-Fructose 6-phosphate + D-Glyceraldehyde 3-phosphate. D-Fructose 6-phosphate + D-Glyceraldehyde 3-phosphate <=> D-Erythrose 4-phosphate + D-Xylulose 5-phosphate (R01067, EC 2.2.1.1). Catalysed by transketolase: tktA.
Step 9: D-Fructose 6-phosphate <=> alpha-D-Glucose 6-phosphate. alpha-D-Glucose 6-phosphate <=> D-Fructose 6-phosphate (R13199, EC 5.3.1.9). Catalysed by glucose-6-phosphate isomerase: pgi2 (SAMEA3174300_1827).
Step 10: alpha-D-Glucose 6-phosphate <=> beta-D-Glucose 6-phosphate (R02739, EC 5.3.1.9). Catalysed by glucose-6-phosphate isomerase: pgi2.

## Citrate cycle (TCA cycle, Krebs cycle) (module M00009, complete in this genome)
Step 1: Acetyl-CoA + Oxaloacetate <=> Citrate. Citrate + CoA <=> Acetyl-CoA + H2O + Oxaloacetate (R00351, EC 2.3.3.1, 2.3.3.5). Catalysed by citrate synthase: gltA (SAMEA3174300_0881); 2-methylcitrate synthase: prpC (SAMEA3174300_1283).
Step 2: Citrate => Isocitrate. Citrate <=> cis-Aconitate + H2O (R01325, EC 4.2.1.3). Catalysed by aconitate hydratase 2 / 2-methylisocitrate dehydratase: acnB (SAMEA3174300_1480). Then: Isocitrate <=> cis-Aconitate + H2O (R01900, EC 4.2.1.3). Catalysed by aconitate hydratase 2 / 2-methylisocitrate dehydratase: acnB. Alternatively: Citrate <=> Isocitrate (R01324, EC 4.2.1.3). Catalysed by aconitate hydratase 2 / 2-methylisocitrate dehydratase: acnB.
Step 3: Isocitrate => 2-Oxoglutarate. Isocitrate + NADP+ <=> Oxalosuccinate + NADPH + H+ (R01899, EC 1.1.1.42). Catalysed by isocitrate dehydrogenase: icd (SAMEA3174300_0418). Then: Oxalosuccinate <=> 2-Oxoglutarate + CO2 (R00268, EC 1.1.1.42). Catalysed by isocitrate dehydrogenase: icd. Alternatively: Isocitrate + NADP+ <=> 2-Oxoglutarate + CO2 + NADPH + H+ (R00267, EC 1.1.1.42). Catalysed by isocitrate dehydrogenase: icd.
Step 4: 2-Oxoglutarate + Enzyme N6-(lipoyl)lysine => [Dihydrolipoyllysine-residue succinyltransferase] S-succinyldihydrolipoyllysine. 2-Oxoglutarate + Thiamin diphosphate <=> 3-Carboxy-1-hydroxypropyl-ThPP + CO2 (R00621, EC 1.2.4.2). Catalysed by 2-oxoglutarate dehydrogenase E1 component: sucA (SAMEA3174300_0880). Then: 3-Carboxy-1-hydroxypropyl-ThPP + Enzyme N6-(lipoyl)lysine <=> [Dihydrolipoyllysine-residue succinyltransferase] S-succinyldihydrolipoyllysine + Thiamin diphosphate (R03316, EC 1.2.4.2). Catalysed by 2-oxoglutarate dehydrogenase E1 component: sucA. Alternatively: 2-Oxoglutarate + Enzyme N6-(lipoyl)lysine <=> [Dihydrolipoyllysine-residue succinyltransferase] S-succinyldihydrolipoyllysine + CO2 (R01700, EC 1.2.4.2). Catalysed by 2-oxoglutarate dehydrogenase E1 component: sucA.
Step 5: [Dihydrolipoyllysine-residue succinyltransferase] S-succinyldihydrolipoyllysine => Succinyl-CoA + Enzyme N6-(dihydrolipoyl)lysine. Succinyl-CoA + Enzyme N6-(dihydrolipoyl)lysine <=> CoA + [Dihydrolipoyllysine-residue succinyltransferase] S-succinyldihydrolipoyllysine (R02570, EC 2.3.1.61). Catalysed by 2-oxoglutarate dehydrogenase E2 component (dihydrolipoamide succinyltransferase): sucB (SAMEA3174300_0879).
Step 6: Enzyme N6-(dihydrolipoyl)lysine => Enzyme N6-(lipoyl)lysine. Enzyme N6-(dihydrolipoyl)lysine + NAD+ <=> Enzyme N6-(lipoyl)lysine + NADH + H+ (R07618, EC 1.8.1.4). Catalysed by dihydrolipoyl dehydrogenase: lpdA (SAMEA3174300_0722), lpd (SAMEA3174300_0878), pdhD (SAMEA3174300_1369).
Step 7: Succinyl-CoA <=> Succinate. Succinyl-CoA + Acetate <=> Acetyl-CoA + Succinate (R10343, EC 2.8.3.18). Catalysed by succinyl-CoA:acetate CoA-transferase: scpC (SAMEA3174300_0876).
Step 8: Succinate <=> Fumarate. Quinone + Succinate <=> Hydroquinone + Fumarate (R02164, EC 1.3.5.1). Catalysed by succinate dehydrogenase flavoprotein subunit: sdhA (SAMEA3174300_0884); succinate dehydrogenase iron-sulfur subunit: sdhB (SAMEA3174300_0883); succinate dehydrogenase cytochrome b subunit: sdhC (SAMEA3174300_0886); succinate dehydrogenase membrane anchor subunit: sdhD (SAMEA3174300_0885).
Step 9: Fumarate <=> (S)-Malate. (S)-Malate <=> Fumarate + H2O (R01082, EC 4.2.1.2). Catalysed by fumarate hydratase, class I: fumA (SAMEA3174300_1471); fumarate hydratase, class II: fumC (SAMEA3174300_1483).
Step 10: (S)-Malate <=> Oxaloacetate. (S)-Malate + NAD+ <=> Oxaloacetate + NADH + H+ (R00342, EC 1.1.1.37). Catalysed by malate dehydrogenase: mdh (SAMEA3174300_0887).

## Glycolysis, core module involving three-carbon compounds (module M00002, complete in this genome)
Step 1: Glycerone phosphate <=> D-Glyceraldehyde 3-phosphate. D-Glyceraldehyde 3-phosphate <=> Glycerone phosphate (R01015, EC 5.3.1.1). Catalysed by triosephosphate isomerase (TIM): tpiA (SAMEA3174300_1495).
Step 2: D-Glyceraldehyde 3-phosphate <=> 3-Phospho-D-glyceroyl phosphate. D-Glyceraldehyde 3-phosphate + Orthophosphate + NAD+ <=> 3-Phospho-D-glyceroyl phosphate + NADH + H+ (R01061, EC 1.2.1.12). Catalysed by glyceraldehyde 3-phosphate dehydrogenase (phosphorylating): gap1 (SAMEA3174300_1169).
Step 3: 3-Phospho-D-glyceroyl phosphate <=> 3-Phospho-D-glycerate. ATP + 3-Phospho-D-glycerate <=> ADP + 3-Phospho-D-glyceroyl phosphate (R01512, EC 2.7.2.3). Catalysed by phosphoglycerate kinase: pgk (SAMEA3174300_1779).
Step 4: 3-Phospho-D-glycerate <=> 2-Phospho-D-glycerate. 2-Phospho-D-glycerate <=> 3-Phospho-D-glycerate (R01518, EC 5.4.2.11). Catalysed by 2,3-bisphosphoglycerate-dependent phosphoglycerate mutase: gpmA_2 (SAMEA3174300_1777).
Step 5: 2-Phospho-D-glycerate <=> Phosphoenolpyruvate. 2-Phospho-D-glycerate <=> Phosphoenolpyruvate + H2O (R00658, EC 4.2.1.11). Catalysed by enolase 1/2/3: eno (SAMEA3174300_1027).
Step 6: Phosphoenolpyruvate => Pyruvate. ATP + Pyruvate <=> ADP + Phosphoenolpyruvate (R00200, EC 2.7.1.40). Catalysed by pyruvate kinase: pykA (SAMEA3174300_1637).

## Methylcitrate cycle (module M00982, complete in this genome)
Step 1: Oxaloacetate + Propanoyl-CoA <=> 2-Methylcitrate. 2-Methylcitrate + CoA <=> Propanoyl-CoA + Oxaloacetate + H2O (R00931, EC 2.3.3.5). Catalysed by 2-methylcitrate synthase: prpC.
Step 2: 2-Methylcitrate => 2-Methyl-trans-aconitate. 2-Methylcitrate <=> 2-Methyl-trans-aconitate + H2O (R11263, EC 4.2.1.117). Catalysed by 2-methylcitrate dehydratase (2-methyl-trans-aconitate forming): acnA (SAMEA3174300_1284).
Step 3: 2-Methyl-trans-aconitate <=> (Z)-But-2-ene-1,2,3-tricarboxylate (R11264, EC 5.3.3.-). Catalysed by 2-methylaconitate isomerase: prpF (SAMEA3174300_1350).
Step 4: (Z)-But-2-ene-1,2,3-tricarboxylate <=> (2S,3R)-3-Hydroxybutane-1,2,3-tricarboxylate. (2S,3R)-3-Hydroxybutane-1,2,3-tricarboxylate <=> (Z)-But-2-ene-1,2,3-tricarboxylate + H2O (R04425, EC 4.2.1.99). Catalysed by aconitate hydratase 2 / 2-methylisocitrate dehydratase: acnB.
Step 5: (2S,3R)-3-Hydroxybutane-1,2,3-tricarboxylate <=> Succinate. (2S,3R)-3-Hydroxybutane-1,2,3-tricarboxylate <=> Pyruvate + Succinate (R00409, EC 4.1.3.30). Catalysed by isocitrate/methylisocitrate lyase: prpB_2 (SAMEA3174300_1437); methylisocitrate lyase: prpB_1 (SAMEA3174300_1282).
Step 6: Succinate <=> Fumarate. Reaction R02164 (sdhA, sdhB, sdhC, sdhD), as in step 8 of module M00009.
Step 7: Fumarate <=> (S)-Malate. Reaction R01082 (fumA, fumC), as in step 9 of module M00009.
Step 8: (S)-Malate <=> Oxaloacetate. Reaction R00342 (mdh), as in step 10 of module M00009.

## Glyoxylate cycle (module M00012, complete in this genome)
Step 1: Acetyl-CoA + Oxaloacetate <=> Citrate. Reaction R00351 (gltA, prpC), as in step 1 of module M00009.
Step 2: Citrate => cis-Aconitate. Reaction R01325 (acnB), as in step 2 of module M00009.
Step 3: cis-Aconitate => Isocitrate. Reaction R01900 (acnB), as in step 2 of module M00009.
Step 4: Isocitrate => Glyoxylate. Isocitrate <=> Succinate + Glyoxylate (R00479, EC 4.1.3.1). Catalysed by isocitrate/methylisocitrate lyase: prpB_2.
Step 5: Acetyl-CoA + Glyoxylate <=> (S)-Malate. (S)-Malate + CoA <=> Acetyl-CoA + H2O + Glyoxylate (R00472, EC 2.3.3.9). Catalysed by malate synthase: glcB (SAMEA3174300_1199).
Step 6: (S)-Malate <=> Oxaloacetate. Reaction R00342 (mdh), as in step 10 of module M00009.

## Entner-Doudoroff pathway, glucose-6P => glyceraldehyde-3P + pyruvate (module M00008, complete in this genome)
Step 1: beta-D-Glucose 6-phosphate => D-Glucono-1,5-lactone 6-phosphate. Reaction R02736 (zwf), as in step 1 of module M00004.
Step 2: D-Glucono-1,5-lactone 6-phosphate => 6-Phospho-D-gluconate. Reaction R02035 (pgl), as in step 2 of module M00004.
Step 3: 6-Phospho-D-gluconate => 2-Dehydro-3-deoxy-6-phospho-D-gluconate. 6-Phospho-D-gluconate <=> 2-Dehydro-3-deoxy-6-phospho-D-gluconate + H2O (R02036, EC 4.2.1.12). Catalysed by phosphogluconate dehydratase: ilvD_1 (SAMEA3174300_0206).
Step 4: 2-Dehydro-3-deoxy-6-phospho-D-gluconate <=> D-Glyceraldehyde 3-phosphate + Pyruvate (R05605, EC 4.1.2.14). Catalysed by 2-dehydro-3-deoxyphosphogluconate aldolase / (4S)-4-hydroxy-2-oxoglutarate aldolase: eda (SAMEA3174300_0205).

## Glycine cleavage system (module M00621, complete in this genome)
Step 1: Glycine + Lipoylprotein <=> [Protein]-S8-aminomethyldihydrolipoyllysine + CO2 (R03425, EC 1.4.4.2). Catalysed by glycine cleavage system P protein (glycine dehydrogenase): gcvP (SAMEA3174300_1223).
Step 2: [Protein]-S8-aminomethyldihydrolipoyllysine + Tetrahydrofolate <=> Dihydrolipoylprotein + 5,10-Methylenetetrahydrofolate + Ammonia (R04125, EC 2.1.2.10). Catalysed by glycine cleavage system T protein (aminomethyltransferase): gcvT (SAMEA3174300_1233).
Step 3: Dihydrolipoylprotein => Lipoylprotein. Dihydrolipoylprotein + NAD+ <=> Lipoylprotein + NADH + H+ (R03815, EC 1.8.1.4). Catalysed by dihydrolipoyl dehydrogenase: lpdA, lpd, pdhD.
Step 4: From the substrate of step 2: Glycine + Tetrahydrofolate => Ammonia + 5,10-Methylenetetrahydrofolate. Glycine + Tetrahydrofolate + NAD+ <=> 5,10-Methylenetetrahydrofolate + Ammonia + CO2 + NADH + H+ (R01221, EC 1.4.1.27). Catalysed by glycine cleavage system P protein (glycine dehydrogenase): gcvP; dihydrolipoyl dehydrogenase: lpdA, lpd, pdhD; glycine cleavage system T protein (aminomethyltransferase): gcvT; glycine cleavage system H protein: gcvH (SAMEA3174300_1229).

## Cysteine biosynthesis, serine => cysteine (module M00021, complete in this genome)
Step 1: L-Serine => O-Acetyl-L-serine. L-Serine + Acetyl-CoA <=> O-Acetyl-L-serine + CoA (R00586, EC 2.3.1.30). Catalysed by serine O-acetyltransferase: cysE (SAMEA3174300_0177).
Step 2: O-Acetyl-L-serine + Hydrogen sulfide => L-Cysteine. O-Acetyl-L-serine + Hydrogen sulfide <=> L-Cysteine + Acetate (R00897, EC 2.5.1.47). Catalysed by cysteine synthase: cysK (SAMEA3174300_0866).

## Phosphate acetyltransferase-acetate kinase pathway, acetyl-CoA => acetate (module M00579, complete in this genome)
Step 1: Acetyl-CoA <=> Acetyl phosphate. Acetyl-CoA + Orthophosphate <=> CoA + Acetyl phosphate (R00230, EC 2.3.1.8). Catalysed by phosphate acetyltransferase: pta (SAMEA3174300_1132).
Step 2: Acetyl phosphate <=> Acetate. ATP + Acetate <=> ADP + Acetyl phosphate (R00315, EC 2.7.2.1). Catalysed by acetate kinase: ackA_1 (SAMEA3174300_0730), ackA_2 (SAMEA3174300_1351).

## Reductive pentose phosphate cycle (Calvin cycle) (module M00165, partly present)
Step 1: CO2 + D-Ribulose 1,5-bisphosphate => 3-Phospho-D-glycerate. Reaction R00024. No gene is listed for this step.
Step 2: 3-Phospho-D-glycerate <=> 3-Phospho-D-glyceroyl phosphate. Reaction R01512 (pgk), as in step 3 of module M00002.
Step 3: 3-Phospho-D-glyceroyl phosphate <=> D-Glyceraldehyde 3-phosphate. Reaction R01061 (gap1), as in step 2 of module M00002.
Step 4: D-Glyceraldehyde 3-phosphate <=> Glycerone phosphate. Reaction R01015 (tpiA), as in step 1 of module M00002.
Step 5: D-Glyceraldehyde 3-phosphate + Glycerone phosphate <=> D-Fructose 1,6-bisphosphate. D-Fructose 1,6-bisphosphate <=> Glycerone phosphate + D-Glyceraldehyde 3-phosphate (R01068, EC 4.1.2.13). Catalysed by fructose-bisphosphate aldolase, class II: fbaA (SAMEA3174300_1780).
Step 6: D-Fructose 1,6-bisphosphate => D-Fructose 6-phosphate. D-Fructose 1,6-bisphosphate + H2O <=> D-Fructose 6-phosphate + Orthophosphate (R00762, EC 3.1.3.11). Catalysed by fructose-1,6-bisphosphatase I: fbp_1 (SAMEA3174300_0536).
Step 7: D-Fructose 6-phosphate + D-Glyceraldehyde 3-phosphate <=> D-Erythrose 4-phosphate + D-Xylulose 5-phosphate. Reaction R01067 (tktA), as in step 8 of module M00004.
Step 8: D-Erythrose 4-phosphate + Glycerone phosphate => Sedoheptulose 1,7-bisphosphate. Sedoheptulose 1,7-bisphosphate <=> Glycerone phosphate + D-Erythrose 4-phosphate (R01829, EC 4.1.2.13). Catalysed by fructose-bisphosphate aldolase, class II: fbaA.
Step 9: From the product of step 7: D-Erythrose 4-phosphate + D-Fructose 6-phosphate <=> Sedoheptulose 7-phosphate + D-Glyceraldehyde 3-phosphate. Reaction R08575 (tal), as in step 7 of module M00004.
Step 10: From the product of step 8: Sedoheptulose 1,7-bisphosphate => Sedoheptulose 7-phosphate. Reaction R01845. No gene is listed for this step.
Step 11: Sedoheptulose 7-phosphate + D-Glyceraldehyde 3-phosphate <=> D-Ribose 5-phosphate + D-Xylulose 5-phosphate. Reaction R01641 (tktA), as in step 6 of module M00004.
Step 12: D-Ribose 5-phosphate <=> D-Ribulose 5-phosphate. Reaction R01056 (rpiA), as in step 5 of module M00004.
Step 13: From the product of step 11: D-Xylulose 5-phosphate <=> D-Ribulose 5-phosphate. Reaction R01529 (rpe), as in step 4 of module M00004.
Step 14: D-Ribulose 5-phosphate => D-Ribulose 1,5-bisphosphate. Reaction R01523. No gene is listed for this step.

## Formaldehyde assimilation, serine pathway (module M00346, partly present)
Step 1: Glycine => L-Serine. 5,10-Methylenetetrahydrofolate + Glycine + H2O <=> Tetrahydrofolate + L-Serine (R00945, EC 2.1.2.1). Catalysed by glycine hydroxymethyltransferase: glyA (SAMEA3174300_1075).
Step 2: L-Serine => Hydroxypyruvate. Reaction R00588. No gene is listed for this step.
Step 3: Hydroxypyruvate => D-Glycerate. D-Glycerate + NAD+ <=> Hydroxypyruvate + NADH + H+ (R01388, EC 1.1.1.29). Catalysed by glycerate dehydrogenase: SAMEA3174300_1763.
Step 4: D-Glycerate => 2-Phospho-D-glycerate. Reaction R08572. No gene is listed for this step.
Step 5: 2-Phospho-D-glycerate <=> Phosphoenolpyruvate. Reaction R00658 (eno), as in step 5 of module M00002.
Step 6: Phosphoenolpyruvate => Oxaloacetate. Orthophosphate + Oxaloacetate <=> H2O + Phosphoenolpyruvate + CO2 (R00345, EC 4.1.1.31). Catalysed by phosphoenolpyruvate carboxylase: ppc (SAMEA3174300_1524).
Step 7: Oxaloacetate <=> (S)-Malate. Reaction R00342 (mdh), as in step 10 of module M00009.
Step 8: (S)-Malate => L-Malyl-CoA. Reaction R01256. No gene is listed for this step.
Step 9: L-Malyl-CoA <=> Glyoxylate. Reaction R00473. No gene is listed for this step.
Step 10: Glyoxylate => Glycine. Reaction R00588. No gene is listed for this step.

## Serine biosynthesis, glycerate-3P => serine (module M00020, partly present)
Step 1: 3-Phospho-D-glycerate => 3-Phosphonooxypyruvate. Reaction R01513. No gene is listed for this step.
Step 2: 3-Phosphonooxypyruvate => O-Phospho-L-serine. O-Phospho-L-serine + 2-Oxoglutarate <=> 3-Phosphonooxypyruvate + L-Glutamate (R04173, EC 2.6.1.52). Catalysed by phosphoserine aminotransferase: serC (SAMEA3174300_1399).
Step 3: O-Phospho-L-serine => L-Serine. O-Phospho-L-serine + H2O <=> L-Serine + Orthophosphate (R00582, EC 3.1.3.3). Catalysed by phosphoserine phosphatase: serB (SAMEA3174300_0158).

## Further reactions
- Acetyl-CoA => Malonyl-CoA. ATP + Acetyl-CoA + HCO3- <=> ADP + Orthophosphate + Malonyl-CoA (R00742, EC 6.4.1.2). Catalysed by acetyl-CoA carboxylase, biotin carboxylase subunit: accC (SAMEA3174300_0075); acetyl-CoA carboxylase carboxyl transferase subunit alpha: accA (SAMEA3174300_0508); acetyl-CoA carboxylase carboxyl transferase subunit beta: accD (SAMEA3174300_1146); acetyl-CoA carboxylase biotin carboxyl carrier protein: accB (SAMEA3174300_0076).
- Acetoacetyl-CoA <=> Acetyl-CoA. 2 Acetyl-CoA <=> CoA + Acetoacetyl-CoA (R00238, EC 2.3.1.9). Catalysed by acetyl-CoA C-acetyltransferase: thlA (SAMEA3174300_0902).
- Pyruvate => Phosphoenolpyruvate. ATP + Pyruvate + H2O <=> AMP + Phosphoenolpyruvate + Orthophosphate (R00199, EC 2.7.9.2). Catalysed by pyruvate, water dikinase: ppsA (SAMEA3174300_0454).
- alpha-D-Glucose => alpha-D-Glucose 6-phosphate. ATP + alpha-D-Glucose <=> ADP + alpha-D-Glucose 6-phosphate (R01786, EC 2.7.1.2). Catalysed by glucokinase: glk (SAMEA3174300_0209).
- Hydrogen peroxide => Oxygen. 2 Hydrogen peroxide <=> Oxygen + 2 H2O (R00009, EC 1.11.1.6). Catalysed by catalase: katA (SAMEA3174300_1473).
- Formate + Tetrahydrofolate => 10-Formyltetrahydrofolate. Tetrahydrofolate + Formate + ATP <=> ADP + Orthophosphate + 10-Formyltetrahydrofolate (R00943, EC 6.3.4.3). Catalysed by formate--tetrahydrofolate ligase: fhs (SAMEA3174300_1717).
- 10-Formyltetrahydrofolate => 5,10-Methenyltetrahydrofolate. 5,10-Methenyltetrahydrofolate + H2O <=> 10-Formyltetrahydrofolate + H+ (R01655, EC 3.5.4.9). Catalysed by methylenetetrahydrofolate dehydrogenase (NADP+) / methenyltetrahydrofolate cyclohydrolase: folD (SAMEA3174300_2021).
- 5,10-Methenyltetrahydrofolate => 5,10-Methylenetetrahydrofolate. 5,10-Methylenetetrahydrofolate + NADP+ <=> 5,10-Methenyltetrahydrofolate + NADPH (R01220, EC 1.5.1.5). Catalysed by methylenetetrahydrofolate dehydrogenase (NADP+) / methenyltetrahydrofolate cyclohydrolase: folD.
- 5,10-Methylenetetrahydrofolate => 5-Methyltetrahydrofolate. 5-Methyltetrahydrofolate + NAD+ <=> 5,10-Methylenetetrahydrofolate + NADH + H+ (R07168, EC 1.5.1.54). Catalysed by methylenetetrahydrofolate reductase (NADH): metF (SAMEA3174300_0013).
- (S)-Malate <=> Pyruvate + CO2. (S)-Malate + NADP+ <=> Pyruvate + CO2 + NADPH + H+ (R00216, EC 1.1.1.40). Catalysed by malate dehydrogenase (oxaloacetate-decarboxylating)(NADP+): maeB (SAMEA3174300_0474).
- D-Ribose 5-phosphate <=> 5-Phospho-alpha-D-ribose 1-diphosphate. ATP + D-Ribose 5-phosphate <=> AMP + 5-Phospho-alpha-D-ribose 1-diphosphate (R01049, EC 2.7.6.1). Catalysed by ribose-phosphate pyrophosphokinase: prs (SAMEA3174300_0293).
- Pyruvate => Acetyl-CoA. Pyruvate + CoA + NAD+ <=> Acetyl-CoA + CO2 + NADH + H+ (R00209, EC 1.2.1.104). Catalysed by pyruvate dehydrogenase E1 component: aceE (SAMEA3174300_0724); dihydrolipoyl dehydrogenase: lpdA, lpd, pdhD; pyruvate dehydrogenase E2 component (dihydrolipoyllysine-residue acetyltransferase): aceF (SAMEA3174300_0723).
- 2-Oxoglutarate => Succinyl-CoA. 2-Oxoglutarate + CoA + NAD+ <=> Succinyl-CoA + CO2 + NADH + H+ (R08549, EC 1.2.1.105). Catalysed by 2-oxoglutarate dehydrogenase E1 component: sucA; dihydrolipoyl dehydrogenase: lpdA, lpd, pdhD; 2-oxoglutarate dehydrogenase E2 component (dihydrolipoamide succinyltransferase): sucB.
- alpha-D-Glucose 6-phosphate <=> beta-D-Fructose 6-phosphate (R02740, EC 5.3.1.9). Catalysed by glucose-6-phosphate isomerase: pgi2.
- L-Serine => Ammonia + Pyruvate. L-Serine <=> Pyruvate + Ammonia (R00220, EC 4.3.1.19). Catalysed by threonine dehydratase: ilvA (SAMEA3174300_1070).
- Formaldehyde => Formate. S-Formylglutathione + H2O <=> Formate + Glutathione (R00527, EC 3.1.2.12). Catalysed by S-formylglutathione hydrolase: SAMEA3174300_0945.

## Modules complete in this genome
- Cysteine biosynthesis, serine => cysteine (M00021)
- Citrate cycle, first carbon oxidation, oxaloacetate => 2-oxoglutarate (M00010)
- Citrate cycle, second carbon oxidation, 2-oxoglutarate => oxaloacetate (M00011)
- Glyoxylate cycle (M00012)
- Glycolysis, core module involving three-carbon compounds (M00002)
- Pentose phosphate pathway (Pentose phosphate cycle) (M00004)
- PRPP biosynthesis, ribose-5P => PRPP (M00005)
- Pentose phosphate pathway, oxidative phase, glucose-6P => ribulose-5P (M00006)
- Pentose phosphate pathway, non-oxidative phase, fructose-6P => ribose-5P (M00007)
- Entner-Doudoroff pathway, glucose-6P => glyceraldehyde-3P + pyruvate (M00008)
- Citrate cycle (TCA cycle, Krebs cycle) (M00009)
- Glycine cleavage system (M00621)
- Phosphate acetyltransferase-acetate kinase pathway, acetyl-CoA => acetate (M00579)
- CAM (Crassulacean acid metabolism), dark (M00168)
- Pyruvate oxidation, pyruvate => acetyl-CoA (M00307)
- Methylcitrate cycle (M00982)
